1965603.0 (lanl/friendlyNets): Propanoate metabolism
Organism: Blautia sp. An249
6 reactions and 10 genes.
The model file names no subsystems; reactions are grouped by the subsystem or pathway that their identifiers have in BiGG, VMH, KEGG or MetaCyc, so a group may be only a fragment of its pathway.

reaction | equation | compartment | EC | gene rule | PMID
rxn00672_c0: (S)-methylmalonyl-CoA carboxy-lyase (propanoyl-CoA-forming) | H+ + D-methylmalonyl-CoA => CO2 + Propionyl-CoA | cytosol | 4.1.1.41, 4.1.1.94, 7.2.4.3 | WP_087220623.1 or WP_087220629.1 or WP_087220620.1 | -
rxn00670_c0: propanoyl-CoA:phosphate propanoyltransferase | Phosphate + Propionyl-CoA <=> Propionyl phosphate + CoA | cytosol | 2.3.1.-, 2.3.1.222, 2.3.1.8 | WP_087222829.1 | -
rxn00748_c0: glycerone-phosphate phosphate-lyase (methylglyoxal-forming) | Glycerone-phosphate => 2-Oxopropanal + Phosphate | cytosol | 4.2.3.3 | WP_087220768.1 | -
rxn01832_c0: aldose reductase (methylglyoxal) | NADPH + H+ + 2-Oxopropanal <=> Acetol + NADP | cytosol | 1.1.1.- | WP_087219654.1 | -
rxn01710_c0: Propane-1,3-diol:NAD+ 1-oxidoreductase | Propanal + NADH + H+ <=> Optal + NAD | cytosol | 1.1.1.1, 1.1.1.202 | WP_087221928.1 or WP_087222703.1 or WP_087222299.1 | -
rxn00990_c0: Acetoacetyl-CoA:acetate CoA-transferase | Acetate + Acetoacetyl-CoA <=> Acetyl-CoA + Acetoacetate | cytosol | 2.8.3.-, 2.8.3.8 | WP_087221881.1 | -